Organism: Bos taurus
Category: Metabolic

## Summary
A triglyceride (TG, triacylglycerol, TAG, or triacylglyceride) is an ester derived from glycerol and three fatty acids. Triglycerides are the main constituents of body fat in humans and other animals, as well as vegetable fat. They are also present in the blood to enable the bidirectional transference of adipose fat and blood glucose from the liver, and are a major component of human skin oils (Wikipedia). De novo biosynthesis of triglycerides is also known as the phosphatidic acid pathway, and it is mainly associated with the liver and adipose tissue. All membrane-localized enzymes are coloured dark green in the image. First, dihydroxyacetone phosphate (or glycerone phosphate) from glycolysis is used by the cytosolic enzyme glycerol-3-phosphate dehydrogenase [NAD(+)] to synthesize sn-glycerol 3-phosphate. Second, the mitochondrial outer membrane enzyme glycerol-3-phosphate acyltransferase esterifies an acyl-group to the sn-1 position of sn-glycerol 3-phosphate to form 1-acyl-sn-glycerol 3-phosphate (lysophosphatidic acid or LPA). The next three steps are localized to the endoplasmic reticulum membrane. The enzyme 1-acyl-sn-glycerol-3-phosphate acyltransferase converts LPA into phosphatidic acid (1,2-diacyl-sn-glycerol 3-phosphate) by esterifying an acyl-group to the sn-2 position of the glycerol backbone. Next, magnesium-dependent phosphatidate phosphatase catalyzes the conversion of phosphatidic acid into diacylglycerol. Last, the enzyme diacylglycerol O-acyltransferase synthesizes triacylglycerol from diacylglycerol and a fatty acyl-CoA.

## Steps
1. NADH + Dihydroxyacetone phosphate + Hydrogen Ion => NAD + Glycerol 3-phosphate; catalysed by Glycerol-3-phosphate dehydrogenase [NAD(+)], cytoplasmic (GPD1)
2. Octanoyl-CoA + Glycerol 3-phosphate => Coenzyme A + LPA(8:0/0:0); catalysed by Dihydroxyacetone phosphate acyltransferase (GNPAT)
3. Transport: LPA(8:0/0:0) [Mitochondrial Outer Membrane] => LPA(8:0/0:0) [Endoplasmic Reticulum Membrane]
4. LPA(8:0/0:0) + Nonadecanoyl-CoA => Coenzyme A + PA(8:0/19:0); catalysed by 1-acyl-sn-glycerol-3-phosphate acyltransferase alpha (AGPAT1)
5. Water + PA(8:0/19:0) => DG(8:0/19:0/0:0) + Phosphate; catalysed by Lipin 1 (LPIN1)
6. Lauroyl-CoA + DG(8:0/19:0/0:0) => Coenzyme A + TG(8:0/19:0/12:0); catalysed by Diacylglycerol O-acyltransferase 1 (DGAT1)

## Linked pathways
Glycolysis via Dihydroxyacetone phosphate

## Proteins
Glycerol-3-phosphate dehydrogenase [NAD(+)], cytoplasmic (GPD1, Q5EA88); Dihydroxyacetone phosphate acyltransferase (GNPAT, A4IF87); Lipin 1 (LPIN1, E1BPE8); Diacylglycerol O-acyltransferase 1 (DGAT1, Q8MK44); 1-acyl-sn-glycerol-3-phosphate acyltransferase alpha (AGPAT1, Q95JH2)

## Metabolites
Coenzyme A; DG(8:0/19:0/0:0); Dihydroxyacetone phosphate; Glycerol 3-phosphate; Hydrogen Ion; LPA(8:0/0:0); Lauroyl-CoA; NAD; NADH; Nonadecanoyl-CoA; Octanoyl-CoA; PA(8:0/19:0); Phosphate; TG(8:0/19:0/12:0); Water

Pathway: De Novo Triacylglycerol Biosynthesis TG(8:0/19:0/12:0) (SMP0108444, PW109486)